One subsystem of AGORA2 Campylobacter coli H8, a genome-scale metabolic model of Campylobacter coli H8, version 2.01: 18 reactions and 3 genes.

reaction | equation | compartment | EC | gene rule | PMID
Hydrolysis of L-alanyl-L-aspartate | L-alanyl-L-aspartate + H2O <=> L-alanine + L-aspartate | cytosol | 3.4.11.23 | CCO93_RS02735 or CCO93_RS03535 or CCO93_RS03465 | -
Hydrolysis of L-alanyl-L-glutamine | L-alanyl-L-glutamine + H2O <=> L-alanine + L-glutamine | cytosol | 3.4.11.23 | CCO93_RS02735 or CCO93_RS03535 or CCO93_RS03465 | -
Hydrolysis of L-alanyl-L-glutamate | L-alanyl-L-glutamate + H2O <=> L-alanine + L-glutamate | cytosol | 3.4.11.23 | CCO93_RS02735 or CCO93_RS03535 or CCO93_RS03465 | -
Hydrolysis of L-alanylglycine | L-alanylglycine + H2O <=> L-alanine + Glycine | cytosol | 3.4.11.23 | CCO93_RS02735 or CCO93_RS03535 or CCO93_RS03465 | -
Hydrolysis of L-alanyl-L-histidine | L-alanyl-L-histidine + H2O <=> L-alanine + L-histidine | cytosol | 3.4.11.23 | CCO93_RS02735 or CCO93_RS03535 or CCO93_RS03465 | -
Hydrolysis of L-alanyl-L-leucine | L-alanyl-L-leucine + H2O <=> L-alanine + L-leucine | cytosol | 3.4.11.23 | CCO93_RS02735 or CCO93_RS03535 or CCO93_RS03465 | -
Hydrolysis of L-alanyl-L-threonine | L-alanyl-L-threonine + H2O <=> L-alanine + L-threonine | cytosol | 3.4.11.23 | CCO93_RS02735 or CCO93_RS03535 or CCO93_RS03465 | -
Hydrolysis of L-methionyl-L-alanine | H2O + L-methionyl-L-alanine <=> L-alanine + L-methionine | cytosol | 3.4.11.23 | CCO93_RS02735 or CCO93_RS03535 or CCO93_RS03465 | -
Hydrolysis of Glycyl-L-methionine | Glycyl-L-methionine + H2O <=> Glycine + L-methionine | cytosol | 3.4.11.23 | CCO93_RS02735 or CCO93_RS03535 or CCO93_RS03465 | -
Hydrolysis of Glycyl-L-asparagine | Glycyl-L-asparagine + H2O <=> L-asparagine + Glycine | cytosol | 3.4.11.23 | CCO93_RS02735 or CCO93_RS03535 or CCO93_RS03465 | -
Hydrolysis of Glycyl-L-aspartate | Glycyl-L-aspartate + H2O <=> L-aspartate + Glycine | cytosol | 3.4.11.23 | CCO93_RS02735 or CCO93_RS03535 or CCO93_RS03465 | -
Hydrolysis of Glycyl-L-glutamine | Glycyl-L-glutamine + H2O <=> L-glutamine + Glycine | cytosol | 3.4.11.23 | CCO93_RS02735 or CCO93_RS03535 or CCO93_RS03465 | -
Hydrolysis of Glycyl-L-glutamate | Glycyl-L-glutamate + H2O <=> L-glutamate + Glycine | cytosol | 3.4.11.23 | CCO93_RS02735 or CCO93_RS03535 or CCO93_RS03465 | -
Hydrolysis of Glycylleucine | Glycylleucine + H2O <=> Glycine + L-leucine | cytosol | 3.4.11.2 | CCO93_RS02735 or CCO93_RS03535 or CCO93_RS03465 | -
Hydrolysis of Glycylphenylalanine | Glycylphenylalanine + H2O <=> Glycine + L-phenylalanine | cytosol | 3.4.11.2 | CCO93_RS02735 or CCO93_RS03535 or CCO93_RS03465 | -
Hydrolysis of Prolylglycine | Glycylproline + H2O <=> Glycine + L-proline | cytosol | 3.4.13.18 | CCO93_RS02735 or CCO93_RS03535 or CCO93_RS03465 | -
Hydrolysis of Glycyl-L-tyrosine | Glycyl-L-tyrosine + H2O <=> Glycine + L-tyrosine | cytosol | 3.4.11.23 | CCO93_RS02735 or CCO93_RS03535 or CCO93_RS03465 | -
Gly-Cys aminopeptidase | Gly-Cys + H2O => L-cysteine + Glycine | cytosol | - | CCO93_RS02735 or CCO93_RS03535 or CCO93_RS03465 | -

Genes: CCO93_RS02735, CCO93_RS03535, CCO93_RS03465

Subsystem: Peptide metabolism